Mannan Metabolism in Thermotoga maritima MSB8
Subsystem of Thermotoga maritima MSB8 (gregmedlock/community_modeling), a genome-scale metabolic model of Thermotoga maritima MSB8. It holds 7 reactions and 4 genes.

reaction | equation | compartment | EC | gene rule | PMID
GALMAN4: Hydrolysis of galactomannan | Galactomannan(n=4 repeat units mannose, alpha-1,4 man) + 3 H2O → D-Galactose + 3 D-Mannose | cytosol | - | TM1192 and TM1751 and TM1752 and TM1624 | -
GALMAN6: Hydrolysis of galactomannan | Galactomannan(n=6 repeat units mannose, alpha-1,4 man) + 5 H2O → 2 D-Galactose + 4 D-Mannose | cytosol | - | TM1192 and TM1751 and TM1752 and TM1624 | -
GLCMAN4: Hydrolysis of glucomannan | Glucomannan (n=4 repeat units, glc beta-1,4 man) + 3 H2O → D-Glucose + 3 D-Mannose | cytosol | - | TM1752 and TM1751 and TM1624 | -
GLCMAN6: Hydrolysis of glucomannan | Glucomannan (n=6 repeat units, glc beta-1,4 man) + 5 H2O → 2 D-Glucose + 4 D-Mannose | cytosol | - | TM1752 and TM1751 and TM1624 | -
MANA3: Mannase | H2O + Mannotetraose → D-Mannose + Mannotriose (beta-1,4) | cytosol | - | TM1624 | -
MANA2: Mannase | H2O + Mannotriose (beta-1,4) → D-Mannose + Mannobiose (beta-1,4) | cytosol | - | TM1624 | -
MANA1: Mannase | H2O + Mannobiose (beta-1,4) → 2 D-Mannose | cytosol | - | TM1624 | -